Vancomycin resistance - Alteromonas sp. B31-7
KEGG pathway altb01502
Organism: Alteromonas sp. B31-7 (Prokaryotes > Bacteria > other Gammaproteobacteria > Alteromonas)
Derived from the reference map by orthology, which does not show that the pathway is active here.
Only part of this genome's gene assignments is listed here.
Class: Human Diseases > Drug resistance: antimicrobial

Vancomycin (VCM) is a glycopeptide antibiotic agent that inhibits the synthesis of peptidolgycan in the production of bacterial cell walls. It is active in most Gram-positive bacteria and acts by binding to the D-Ala-D-Ala C-terminus of pentapeptide, thus blocking the addition of subunits to the peptidoglycan backbone. The resistance to VCM was first described among enterococci in the late 1980s in Europe. Subsequently, vancomycin-resistant enteococci (VRE) have been observed in many countries. The genes encoding resistance are carried on plasmids that can tranfer themselves from cell to cell and on tranponsons that can jump from plamids to the chromosome. Up to now, at least six resistance operon types are characterized, namely VanA, VanB, VanC, VanD, VanE and VanG. The VanA and VanB operons are detected on plasmids or in the chromosome, whereas the rest are found in the chromosome. In addition, Streptomyces, which is non-pathogenic, non-glycopeptide-producing actinomycete, also shows high-level resistance to VCM. In Streptomyces, novel genes (vanK and vanJ) are characterized with no counterparts found in the resistance clusters of pathogenic bacteria. The expression of vancomycin resistance pathway is induced by the VanS-VanR two component system, and D-Ala-D-Lac or D-Ala-D-Ser dipsipeptides are formed in place of D-Ala-D-Ala dipeptide. Thus, VCM cannot bind to pentadepsipeptide[D-Lac] or pentadepsipeptide[D-Ser]. The D-Ala-D-Lac variation shows high levels of resistance to VCM, especially in VanA type, wheras the D-Ala-D-Ser variation shows low levels of resistance. The modified pepidoglycan can interact with cross-linking enzymes (PBPs), thus cell wall is successfully formed.

## Genes
- mraY (IUA53_04835): phospho-N-acetylmuramoyl-pentapeptide-transferase [K01000; EC 2.7.8.13]
- alr (IUA53_17525): alanine racemase [K01775; EC 5.1.1.1]
- murF (IUA53_04830): UDP-N-acetylmuramoyl-tripeptide--D-alanyl-D-alanine ligase [K01929; EC 6.3.2.10]
- murG (IUA53_04850): UDP-N-acetylglucosamine--N-acetylmuramyl-(pentapeptide) pyrophosphoryl-undecaprenol N-acetylglucosamine transferase [K02563; EC 2.4.1.227]
